filtered-Reactions.tbl (DriesClose/Validation-PaRMMoSaHN): TCA cycle IV (2-oxoglutarate decarboxylase)
Organism: an organism or community that the file does not name
9 reactions and 8 genes.

1. Succinate-semialdehyde:NADP+ oxidoreductase, EC 1.2.1.79
   H2O + NADP + 4-Oxobutanoate => 2 H+ + NADPH + Succinate  (cytosol)
   Genes: HFBJIN_04055 or HFBJIN_11770 or HFBJIN_13430 or HFBJIN_25270

2. (S)-malate hydro-lyase (fumarate-forming), EC 4.2.1.2
   L-Malate <=> H2O + Fumarate  (cytosol)
   Genes: HFBJIN_12180 or HFBJIN_16740 or HFBJIN_16900

3. citrate hydroxymutase, EC 4.2.1.3, 4.2.1.4
   Citrate <=> Isocitrate  (cytosol)
   Genes: HFBJIN_00395

4. isocitrate hydro-lyase (cis-aconitate-forming), EC 4.2.1.3, 4.2.1.4
   Isocitrate <=> H2O + cis-Aconitate  (cytosol)
   Genes: HFBJIN_00395

5. citrate hydro-lyase (cis-aconitate-forming), EC 4.2.1.3, 4.2.1.4
   Citrate <=> H2O + cis-Aconitate  (cytosol)
   Genes: HFBJIN_00395

6. isocitrate hydro-lyase (cis-aconitate-forming), EC 4.2.1.3, 4.2.1.4
   D-threo-Isocitric acid <=> H2O + cis-Aconitate  (cytosol)
   Genes: HFBJIN_00395

7. isocitrate hydro-lyase (cis-aconitate-forming), EC 4.2.1.3, 4.2.1.4
   D-erythro-Isocitric acid <=> H2O + cis-Aconitate  (cytosol)
   Genes: HFBJIN_00395

8. citrate hydroxymutase, EC 4.2.1.3, 4.2.1.4
   Citrate <=> D-threo-Isocitric acid  (cytosol)
   Genes: HFBJIN_00395

9. citrate hydroxymutase, EC 4.2.1.3, 4.2.1.4
   Citrate <=> D-erythro-Isocitric acid  (cytosol)
   Genes: HFBJIN_00395

Genes: HFBJIN_04055, HFBJIN_11770, HFBJIN_13430, HFBJIN_25270, HFBJIN_12180, HFBJIN_16740, HFBJIN_16900, HFBJIN_00395